Arginine and proline metabolism in Klebsiella aerogenes KCTC 2190
Subsystem of EMBL GEMs Klebsiella aerogenes KCTC 2190, a genome-scale metabolic model of Klebsiella aerogenes KCTC 2190. It holds 42 reactions and 53 genes.
The model file names no subsystems; reactions are grouped by the subsystem or pathway that their identifiers have in BiGG, VMH, KEGG or MetaCyc, so a group may be only a fragment of its pathway.

- N2-Acetyl-L-ornithine + H2O => Acetate + Ornithine in the cytosol. Acetylornithine deacetylase (EC 3.5.1.16), encoded by YP_004590884.1 or YP_004591731.1.
- Carbamoyl phosphate + Ornithine <=> L-Citrulline + H+ + Phosphate in the cytosol. Ornithine carbamoyltransferase (EC 2.1.3.3), encoded by YP_004592144.1 or YP_004593728.1.
- L-Aspartate + ATP + L-Citrulline => AMP + N(omega)-(L-Arginino)succinate + H+ + Diphosphate in the cytosol. Argininosuccinate synthase (EC 6.3.4.5), encoded by YP_004591066.1 or YP_004591734.1.
- N(omega)-(L-Arginino)succinate <=> L-Arginine + Fumarate in the cytosol. Argininosuccinate lyase (EC 4.3.2.1), encoded by YP_004591066.1 or YP_004591734.1.
- L-Arginine + H+ => Agmatine + CO2 in the cytosol. Arginine decarboxylase (EC 4.1.1.19), encoded by YP_004590830.1.
- Agmatine + H2O => Putrescine + Urea in the cytosol. Agmatinase (EC 3.5.3.11), encoded by YP_004590828.1 or YP_004594111.1.
- 2-Oxoglutarate + Putrescine => 4-Aminobutanal + L-Glutamate in the cytosol. Putrescine Transaminase (EC 2.6.1.82), encoded by YP_004590984.1.
- 4-Aminobutanal + H2O + NAD+ => 4-Aminobutanoate + 2 H+ + NADH in the cytosol. Aminobutyraldehyde dehydrogenase (EC 1.2.1.3), encoded by YP_004592876.1 or YP_004594212.1.
- 4-Aminobutanoate + 2-Oxoglutarate => L-Glutamate + Succinic semialdehyde in the cytosol. 4-aminobutyrate transaminase (EC 2.6.1.19), encoded by YP_004592607.1 or YP_004593372.1.
- Acetyl-CoA + L-Glutamate => N-Acetyl-L-glutamate + CoA + H+ in the cytosol. N-acetylglutamate synthase (EC 2.3.1.1), encoded by YP_004590632.1.
- N-Acetyl-L-glutamate + ATP => N-Acetyl-L-glutamyl 5-phosphate + ADP in the cytosol. Acetylglutamate kinase (EC 2.7.2.8), encoded by YP_004591733.1.
- N-Acetyl-L-glutamate 5-semialdehyde + NADP+ + Phosphate <=> N-Acetyl-L-glutamyl 5-phosphate + H+ + NADPH in the cytosol. N-acetyl-g-glutamyl-phosphate reductase (EC 1.2.1.38), encoded by YP_004591732.1.
- N2-Acetyl-L-ornithine + 2-Oxoglutarate <=> N-Acetyl-L-glutamate 5-semialdehyde + L-Glutamate in the cytosol. Acetylornithine transaminase (EC 2.6.1.11), encoded by YP_004591223.1 or YP_004594267.1 or YP_004594502.1.
- N-Acetyl-L-glutamate 5-semialdehyde + H2O => Acetate + L-Glutamate 5-semialdehyde in the cytosol. N-acetylornithine deacetylase, encoded by YP_004590884.1 or YP_004591731.1.
- L-Glutamate 5-semialdehyde => 1-Pyrroline-5-carboxylate + H+ + H2O in the cytosol. L-glutamate 5-semialdehyde dehydratase (spontaneous), spontaneous (no gene).
- 1-Pyrroline-5-carboxylate + 2 H2O + NAD+ => L-Glutamate + H+ + NADH in the cytosol. 1-pyrroline-5-carboxylate dehydrogenase (EC 1.5.1.12), encoded by YP_004593400.1.
- ATP + L-Glutamate => ADP + L-Glutamate 5-phosphate in the cytosol. Glutamate 5-kinase (EC 2.7.2.11), encoded by YP_004592624.1.
- L-Glutamate 5-phosphate + H+ + NADPH => L-Glutamate 5-semialdehyde + NADP+ + Phosphate in the cytosol. Glutamate-5-semialdehyde dehydrogenase (EC 1.2.1.41), encoded by YP_004592623.1.
- L-Glutamate + 2-keto-4-methylthiobutyrate => 2-Oxoglutarate + L-Methionine in the cytosol. 2-keto-4-methylthiobutyrate transamination (EC 2.6.1.5, 2.6.1.57), encoded by YP_004591899.1 or YP_004593143.1.
- 2-Oxoglutarate + Ornithine => L-Glutamate + L-Glutamate 5-semialdehyde in the cytosol. Ornithine transaminase (EC 2.6.1.13), encoded by YP_004590984.1.
- 2-Oxoglutarate + N2-Succinyl-L-ornithine => L-Glutamate + N2-Succinyl-L-glutamate 5-semialdehyde in the cytosol. Succinylornithine transaminase (EC 2.6.1.81), encoded by YP_004591223.1 or YP_004594267.1 or YP_004594502.1.
- H2O + NAD+ + N2-Succinyl-L-glutamate 5-semialdehyde => 2 H+ + NADH + N2-Succinyl-L-glutamate in the cytosol. Succinylglutamic semialdehyde dehydrogenase (EC 1.2.1.71), encoded by YP_004594265.1 or YP_004594500.1.
- H2O + N2-Succinyl-L-glutamate => L-Glutamate + Succinate in the cytosol. Succinylglutamate desuccinylase (EC 3.5.1.96), encoded by YP_004594263.1 or YP_004594499.1.
- 1-Pyrroline-5-carboxylate + 2 H+ + NADPH => NADP+ + L-Proline in the cytosol. Pyrroline-5-carboxylate reductase (EC 1.5.1.2), encoded by YP_004592669.1.
- FAD + L-Proline => 1-Pyrroline-5-carboxylate + FADH2 + H+ in the cytosol. Proline dehydrogenase (EC 1.5.99.8), encoded by YP_004593400.1.
- H2O + NAD+ + Succinic semialdehyde => 2 H+ + NADH + Succinate in the cytosol. Succinate-semialdehyde dehydrogenase (NAD) (EC 1.2.1.24), encoded by YP_004592243.1 or YP_004592608.1 or YP_004593910.1.
- H2O + NADP+ + Succinic semialdehyde => 2 H+ + NADPH + Succinate in the cytosol. Succinate-semialdehyde dehydrogenase (NADP) (EC 1.2.1.79), encoded by YP_004592243.1 or YP_004592608.1 or YP_004593366.1 or YP_004593910.1.
- S-Adenosylmethioninamine + Putrescine => 5-Methylthioadenosine + H+ + Spermidine in the cytosol. Spermidine synthase (EC 2.5.1.16), encoded by YP_004592478.1.
- 5-Methylthioadenosine + H2O => 5-Methylthio-D-ribose + Adenine in the cytosol. Methylthioadenosine nucleosidase (EC 3.2.2.9), encoded by YP_004592512.1.
- 5-Methylthio-D-ribose + ATP => ADP + H+ + 5-Methylthio-5-deoxy-D-ribose 1-phosphate in the cytosol. 5-methylthioribose kinase (EC 2.7.1.100), encoded by YP_004592936.1.
- 5-Methylthio-5-deoxy-D-ribose 1-phosphate <=> 5-Methylthio-5-deoxy-D-ribulose 1-phosphate in the cytosol. 5-methylthioribose-1-phosphate isomerase (EC 5.3.1.23), encoded by YP_004592937.1.
- 5-Methylthio-5-deoxy-D-ribulose 1-phosphate => H2O + 2,3-diketo-5-methylthio-1-phosphopentane in the cytosol. 5-Methylthio-5-deoxy-D-ribulose 1-phosphate dehydratase (EC 4.2.1.109), encoded by YP_004592938.1.
- 3 H2O + 2 NAD+ + 2,3-diketo-5-methylthio-1-phosphopentane => Formate + 4 H+ + 2 NADH + Phosphate + 2-keto-4-methylthiobutyrate in the cytosol. 2,3-diketo-5-methylthio-1-phosphopentane degradation reaction, no gene assigned.
- ATP + Reduced glutathione + Spermidine => ADP + Glutathionylspermidine + H+ + Phosphate in the cytosol. Glutathionylspermidine synthetase (EC 6.3.1.8, 6.3.1.9), encoded by YP_004590904.1 or YP_004590933.1.
- Glutathionylspermidine + H2O => Reduced glutathione + Spermidine in the cytosol. Glutathionylspermidine amidase (EC 3.5.1.-, 3.5.1.78), encoded by YP_004590904.1 or YP_004590933.1.
- L-Arginine + Succinyl-CoA => CoA + H+ + N2-Succinyl-L-arginine in the cytosol. Arginine succinyltransferase (EC 2.3.1.109), encoded by YP_004594266.1 or YP_004594501.1.
- 2 H+ + 2 H2O + N2-Succinyl-L-arginine => CO2 + 2 Ammonium + N2-Succinyl-L-ornithine in the cytosol. Succinylarginine dihydrolase (EC 3.5.3.23), encoded by YP_004594264.1 or YP_004594502.1.
- H+ + Ornithine => CO2 + Putrescine in the cytosol. Ornithine Decarboxylase (EC 4.1.1.17), encoded by YP_004590711.1 or YP_004590857.1.
- S-Adenosyl-L-methionine + H+ => S-Adenosylmethioninamine + CO2 in the cytosol. Adenosylmethionine decarboxylase (EC 4.1.1.50), encoded by YP_004592477.1.
- H2O + L-Prolinylglycine => Glycine + L-Proline in the cytosol. Aminopeptidase (pro-gly), encoded by YP_004590367.1 or YP_004592150.1 or YP_004592582.1 or YP_004593244.1.
- L-Arginine + H+ => Agmatine + CO2 in the periplasm. Arginine decarboxylase (EC 4.1.1.19), encoded by YP_004590830.1.
- 2 ATP + L-Glutamine + H2O + Bicarbonate => 2 ADP + Carbamoyl phosphate + L-Glutamate + 2 H+ + Phosphate in the cytosol. Carbamoyl-phosphate synthase (glutamine-hydrolysing) (EC 6.3.5.5), encoded by YP_004592389.1 or YP_004592390.1 or (YP_004592389.1 and YP_004592390.1).

Genes: YP_004592607.1, YP_004593372.1, YP_004592876.1, YP_004594212.1, YP_004591733.1, YP_004590632.1, YP_004590884.1, YP_004591731.1, YP_004591223.1, YP_004594267.1, YP_004594502.1, YP_004592477.1, YP_004590828.1, YP_004594111.1, YP_004591732.1, YP_004590367.1, YP_004592150.1, YP_004592582.1, YP_004593244.1, YP_004590830.1, YP_004591066.1, YP_004591734.1, YP_004594266.1, YP_004594501.1, YP_004592389.1, YP_004592390.1, YP_004592623.1, YP_004592624.1, YP_004590904.1, YP_004590933.1, YP_004592938.1, YP_004592512.1, YP_004592937.1, YP_004592936.1, YP_004592144.1, YP_004593728.1, YP_004590711.1, YP_004590857.1, YP_004590984.1, YP_004593400.1, YP_004592669.1, YP_004594264.1, YP_004594263.1, YP_004594499.1, YP_004594265.1, YP_004594500.1, YP_004592478.1, YP_004592243.1, YP_004592608.1, YP_004593910.1, YP_004593366.1, YP_004591899.1, YP_004593143.1